Starch and sucrose metabolism in an organism or community that the file does not name
Subsystem of SRR9274680.asm1 (Gibbons-Lab/2021_microbiome_course_data), a genome-scale metabolic model of an organism or community that the file does not name. It holds 13 reactions and 11 genes.
The model file names no subsystems; reactions are grouped by the subsystem or pathway that their identifiers have in BiGG, VMH, KEGG or MetaCyc, so a group may be only a fragment of its pathway.

reaction | equation | compartment | EC | gene rule | PMID
Beta-glucosidase | Cellobiose + H2O <-> 2 D-Glucose | cytosol | 3.2.1.21, 3.2.1.74 | k141_51_23 or k141_8_5 | -
Maltose 6  phosphate glucosidase | H2O + Maltose 6'-phosphate <-> D-Glucose 6-phosphate + D-Glucose | cytosol | 3.2.1.122 | - | -
FFSD_2 | H2O + Sucrose 6-phosphate -> Beta-D-fructose + D-Glucose 6-phosphate | cytosol | - | k141_68_22 | -
Glycogen synthase  ADPGlc   4 units | 4 ADPglucose -> 4 ADP + Glycogen 4 units linear glucan + 4 H+ | cytosol | - | - | -
1 4 alpha glucan branching enzyme  glyg4n   bglyg4n | Glycogen 4 units linear glucan -> Branching glycogen 4 units | cytosol | - | k141_62_26 | -
Glycogen phosphorylase  4 units | Branching glycogen 4 units + 4 Phosphate -> 4 D-Glucose 1-phosphate | cytosol | - | k141_69_33 | -
Glycogen debranching enzyme  bglyg4n   glyg4n | Branching glycogen 4 units -> Glycogen 4 units linear glucan | cytosol | - | k141_53_18 | -
Glycogen phosphorylase  4 units | Glycogen 4 units linear glucan + 4 Phosphate -> 4 D-Glucose 1-phosphate | cytosol | - | k141_69_33 | -
Isoamylase | Branching glycogen 4 units + H2O -> Maltotetraose | cytosol | - | k141_53_18 | -
RXN-12960 | ATP + Maltose <-> ADP + H+ + Alpha-maltose 1-phosphate | cytosol | - | k141_64_71 | -
Maltosyltransferase  4 units specific | 2 Alpha-maltose 1-phosphate -> Glycogen 4 units linear glucan + 2 Phosphate | cytosol | - | k141_16_97 | -
Alpha glucosidase | H2O + Maltose -> 2 D-Glucose | cytosol | 3.2.1.20 | k141_18_27 or k141_49_13 or k141_64_71 | -
MNXR86162 | Maltose + Phosphate -> H2O + Maltose 6'-phosphate | cytosol | - | k141_72_16 | -